Path2Models BMID000000142588: Sulfur metabolism
Organism: Terriglobus roseus (strain DSM 18391 / NRRL B-41598 / KBS 63)
11 reactions and 8 genes.
The model assigns no subsystems; reactions are grouped by the KEGG pathway of their KEGG reaction, so a group may be only a fragment of its pathway. Arrows are two-way because the pipeline did not curate directions.

reaction | equation | compartment | EC | gene rule | PMID
O3-acetyl-L-serine:hydrogen-sulfide 2-amino-2-carboxyethyltransferase | acetate + L-cysteine zwitterion <=> O-acetyl-L-serine zwitterion + hydrogen sulfide | intracellular | 2.5.1.47, 2.5.1.49, 2.5.1.65, 4.2.99.8 | Terro_0876 or Terro_2316 | -
acetyl-CoA:L-serine O-acetyltransferase | CoA + O-acetyl-L-serine zwitterion <=> acetyl-CoA(4-) + L-serine | intracellular | 2.3.1.30 | Terro_1241 | -
hydrogen-sulfide:NADP+ oxidoreductase | 3 H2O + 3 NADP(+) + hydrogen sulfide <=> 3 H(+) + 3 NADPH + HSO(3)(-) | intracellular | 1.8.1.2, 1.8.2.2 | Terro_1213 or Terro_1298 | -
adenosine 3',5'-bisphosphate,sulfite:oxidized-thioredoxin oxidoreductase (3'-phosphoadenosine-5'-phosphosulfate -forming) | H(+) + thioredoxin disulfide + adenosine 3',5'-bisphosphate + HSO(3)(-) <=> thioredoxin + 3'-phosphoadenosine-5'-phosphosulfate | intracellular | 1.8.4.8 | Terro_1357 | -
ATP:adenylylsulfate 3'-phosphotransferase | H(+) + 3'-phosphoadenosine-5'-phosphosulfate + ADP <=> adenosine 5'-phosphosulfate + ATP | intracellular | 2.7.1.25 | Terro_1112 | -
ATP:sulfate adenylyltransferase | H(+) + ATP + sulfate <=> diphosphate(3-) + adenosine 5'-phosphosulfate | intracellular | 2.7.7.4 | Terro_1355 | -
3'-Phospho-5'-adenylyl sulfate 3'-phosphohydrolase | H2O + 3'-phosphoadenosine-5'-phosphosulfate <=> adenosine 5'-phosphosulfate + phosphate | intracellular | 3.1.3.7 | Terro_1112 | -
ADP:sulfate adenylyltransferase | H(+) + sulfate + ADP <=> adenosine 5'-phosphosulfate + phosphate | intracellular | 2.7.7.5 | Terro_1355 | -
Adenylylsulfate sulfohydrolase | H2O + adenosine 5'-phosphosulfate <=> 2 H(+) + AMP + sulfate | intracellular | 3.6.2.1 | Terro_1355 | -
Hydrogen-sulfide:ferredoxin oxidoreductase | 8 H(+) + 3 reduced ferredoxin + HSO(3)(-) <=> 3 oxidized ferredoxin + 3 H2O + hydrogen sulfide | intracellular | 1.8.7.1 | Terro_1213 or Terro_1298 | -
hydrogen-sulfide:acceptor oxidoreductase | 3 H2O + hydrogen sulfide + an oxidized electron acceptor <=> 6 H(+) + AH2 + HSO(3)(-) | intracellular | 1.8.99.1 | Terro_1213 or Terro_1298 | -